Lactobacillus rhamnosus Lc 705 (Tjmoutinho/Lactobacillus): Cysteine and methionine metabolism
Organism: Lacticaseibacillus rhamnosus Lc 705
10 reactions and 15 genes.
The model file names no subsystems; reactions are grouped by the subsystem or pathway that their identifiers have in BiGG, VMH, KEGG or MetaCyc, so a group may be only a fragment of its pathway.

- Acetyl-CoA + L-Serine → CoA + O-Acetyl-L-serine in the cytosol. acetyl-CoA:L-serine O-acetyltransferase (EC 2.3.1.30), encoded by 568704_._3_._peg_._2739.
- H2S + O-Acetyl-L-serine → Acetate + L-Cysteine in the cytosol. O3-acetyl-L-serine:hydrogen-sulfide 2-amino-2-carboxyethyltransferase (EC 2.5.1.47, 2.5.1.65), encoded by 568704_._3_._peg_._515.
- H2O + L-Cysteine → NH3 + Pyruvate + H+ + H2S in the cytosol. L-Cysteine hydrogen-sulfide-lyase (deaminating; pyruvate-forming) (EC 4.1.99.1, 4.4.1.1, 4.4.1.28), encoded by (568704_._3_._peg_._2738 or 568704_._3_._peg_._517) or 568704_._3_._peg_._822.
- H2O + 5-Methylthioadenosine ⇌ Adenine + 5-Methylthio-D-ribose in the cytosol. Methylthioadenosine methylthioribohydrolase (EC 3.2.2.16, 3.2.2.9), encoded by 568704_._3_._peg_._1203 and 568704_._3_._peg_._1203.
- H2O + S-Adenosyl-homocysteine ⇌ Adenine + S-Ribosylhomocysteine in the cytosol. S-Adenosyl-L-homocysteine homocysteinylribohydrolase (EC 3.2.2.9), encoded by 568704_._3_._peg_._1203 and 568704_._3_._peg_._1203.
- Homocysteine + 5-Methyltetrahydropteroyltri-L-glutamate ⇌ L-Methionine + Tetrahydropteroyltri-L-glutamate in the cytosol. 5-Methyltetrahydropteroyltri-L-glutamate:L-homocysteine S-methyltransferase (EC 2.1.1.14), encoded by 568704_._3_._peg_._538.
- H2O + ATP + L-Methionine → Phosphate + PPi + S-Adenosyl-L-methionine + H+ in the cytosol. ATP:L-methionine S-adenosyltransferase (EC 2.5.1.6), encoded by 568704_._3_._peg_._808.
- L-Glutamate + 4-methylthio 2-oxobutyrate ⇌ 2-Oxoglutarate + L-Methionine in the cytosol. 2-keto-4-methylthiobutyrate transamination (EC 2.6.1.5, 2.6.1.57), encoded by 568704_._3_._peg_._2688.
- NAD + 3-Mercaptolactate ⇌ NADH + H+ + Mercaptopyruvate in the cytosol. 3-Mercaptolactate:NAD+ oxidoreductase (EC 1.1.1.27), encoded by 568704_._3_._peg_._1224 or 568704_._3_._peg_._2334 or 568704_._3_._peg_._2399 or 568704_._3_._peg_._549 or 568704_._3_._peg_._550.
- Succinyl-CoA + L-Homoserine → CoA + O-Succinyl-L-homoserine in the cytosol. Succinyl-CoA:L-homoserine O-succinyltransferase (EC 2.3.1.46), encoded by 568704_._3_._peg_._514.

Genes: 568704_._3_._peg_._2739, 568704_._3_._peg_._1203, 568704_._3_._peg_._515, 568704_._3_._peg_._538, 568704_._3_._peg_._2738, 568704_._3_._peg_._517, 568704_._3_._peg_._822, 568704_._3_._peg_._808, 568704_._3_._peg_._1224, 568704_._3_._peg_._2334, 568704_._3_._peg_._2399, 568704_._3_._peg_._549, 568704_._3_._peg_._550, 568704_._3_._peg_._2688, 568704_._3_._peg_._514